GCA_000024265.1 (dienerlab/2026_strain_course): siroheme biosynthesis
Organism: an organism or community that the file does not name
3 reactions and 1 gene.

1. S-Adenosyl-L-methionine:uroporphyrin-III C-methyltransferase (rxn02287_c0), EC 2.1.1.107
   2 S-Adenosyl-L-methionine + UroporphyrinogenIII <=> H+ + 2 S-Adenosyl-homocysteine + Precorrin 2  (cytosol)
   Genes: CP001726_1_2064

2. S-adenosyl-L-methionine:uroporphyrinogen-III C-methyltransferase (rxn05005_c0), EC 2.1.1.107
   S-Adenosyl-L-methionine + UroporphyrinogenIII <=> H+ + S-Adenosyl-homocysteine + Precorrin 1  (cytosol)
   Genes: CP001726_1_2064

3. S-adenosyl-L-methionine:precorrin-1 C-methyltransferase (rxn05006_c0), EC 2.1.1.107
   S-Adenosyl-L-methionine + Precorrin 1 <=> S-Adenosyl-homocysteine + Precorrin 2  (cytosol)
   Genes: CP001726_1_2064